One subsystem of 2702.437 (emmamglass/bacterialvaginosis_interactions), a genome-scale metabolic model of Gardnerella vaginalis: 8 reactions and 7 genes.
The model file names no subsystems; reactions are grouped by the subsystem or pathway that their identifiers have in BiGG, VMH, KEGG or MetaCyc, so a group may be only a fragment of its pathway.
Identifiers like gvg:HMPREF0421_20811 are KEGG genes, often of other species, which seem to stand in for this genome's matching genes.

1. CTP:phosphatidate cytidyltransferase, EC 2.7.7.41
   1,2-diacyl-sn-glycerol 3-phosphate + CTP ⇌ CDP-diacylglycerol + PPi  (cytosol)
   Genes: gvg:HMPREF0421_20811

2. CDPdiacylglycerol:sn-glycerol-3-phosphate 3-phosphatidyltransferase, EC 2.7.8.5
   Glycerol-3-phosphate + CDP-diacylglycerol ⇌ Phosphatidylglycerophosphate + CMP + H+  (cytosol)
   Genes: gvg:HMPREF0421_20860 or gvg:HMPREF0421_20870

3. Cdp-Diacylglycerol:Phosphatidylglycerol 3-Phosphatidyltransferase, EC 2.7.8.-
   CDP-diacylglycerol + Phosphatidylglycerol ⇌ Cardiolipin + CMP + H+  (cytosol)
   Genes: gvg:HMPREF0421_20814

4. cardiolipin synthase, EC 2.7.8.-
   2 Phosphatidylglycerol ⇌ Cardiolipin + Glycerol  (cytosol)
   Genes: xph:XppCFBP6546_13635

5. 1.1.1.8-RXN, EC 1.1.1.94
   NAD + Glycerol-3-phosphate ⇌ NADH + H+ + Glycerone-phosphate  (cytosol)
   Genes: gvh:HMPREF9231_1244

6. Glycerol-3-Phosphate Dehydrogenase (Nad(P)+)-(Nadp), EC 1.1.1.94
   NADP + Glycerol-3-phosphate ⇌ NADPH + H+ + Glycerone-phosphate  (cytosol)
   Genes: gvh:HMPREF9231_1244

7. Phsophatidyl-L-serine carboxy-lyase, EC 4.1.1.65
   ps_BS + H+ ⇌ Phosphatidylethanolamine + CO2  (cytosol)
   Genes: tts:Ththe16_1193

8. CTP:sn-glycerol-3-phosphate cytidylyltransferase, EC 2.7.7.39
   CTP + Glycerol-3-phosphate ⇌ PPi + CDPglycerol  (cytosol)

Genes: gvg:HMPREF0421_20811, gvg:HMPREF0421_20860, gvg:HMPREF0421_20870, gvh:HMPREF9231_1244, xph:XppCFBP6546_13635, gvg:HMPREF0421_20814, tts:Ththe16_1193

Subsystem: Glycerophospholipid metabolism